Male whole body metabolic reconstruction, Harvey. (Digital-Metabolic-Twin-Centre/gpuGEM): Reactions with no subsystem (part 111 of 112)
Organism: Homo sapiens
29188 reactions and 1280 genes.

- Agland_prostgh2 <=> Agland_prostgd2 in the cytosol. Agland_PGDI, encoded by PTGDS or HPGDS.
- Agland_atp + Agland_ribflv => Agland_h + Agland_adp + Agland_fmn in the cytosol. Agland_RBFK, encoded by RFK.
- Agland_atp + Agland_thm => Agland_h + Agland_amp + Agland_thmpp in the cytosol. Agland_TMDPK, encoded by TPK1.
- Agland_atp + Agland_rib_D => Agland_h + Agland_adp + Agland_r5p in the cytosol. Agland_RBK, encoded by RBKS.
- Agland_atp + Agland_gal => Agland_h + Agland_adp + Agland_gal1p in the cytosol. Agland_GALK, encoded by GALK1 or GALK2 or GALK2.
- Agland_thr_L => Agland_nh4 + Agland_2obut in the cytosol. Agland_THRD_L, encoded by SDS or SDSL.
- Agland_paps + Agland_HC02194 => Agland_h + Agland_pap + Agland_udca3s in the cytosol. Agland_UDCASULT, encoded by SULT2A1.
- Urinarybladder_h2o + Urinarybladder_ach => Urinarybladder_h + Urinarybladder_ac + Urinarybladder_chol in the extracellular space. Urinarybladder_ACHEe, encoded by ACHE or ACHE.
- 2 Urinarybladder_h + 2 Urinarybladder_o2s => Urinarybladder_h2o2 + Urinarybladder_o2 in the extracellular space. Urinarybladder_SPODMe, encoded by SOD3.
- 2 Urinarybladder_gthrd + Urinarybladder_h2o2 => 2 Urinarybladder_h2o + Urinarybladder_gthox in the extracellular space. Urinarybladder_GTHPe, encoded by GPX3 or GPX6 or GPX7 or GPX2 or GPX1.
- 2 Urinarybladder_h2o + Urinarybladder_atp => 2 Urinarybladder_h + 2 Urinarybladder_pi + Urinarybladder_amp in the extracellular space. Urinarybladder_ATPH1e, encoded by ENTPD2 or ENTPD2 or ENTPD1 or ENTPD3 or ENTPD6 or ENTPD5.
- Urinarybladder_h2o + Urinarybladder_amp => Urinarybladder_adn + Urinarybladder_pi in the extracellular space. Urinarybladder_NTD7e, encoded by NT5E or NT5C.
- Urinarybladder_amp + Urinarybladder_ppi <=> Urinarybladder_ade + Urinarybladder_prpp in the extracellular space. Urinarybladder_r0051, encoded by HPRT1 and APRT.
- 4 Urinarybladder_h + 4 Urinarybladder_fe2 + Urinarybladder_o2 => 2 Urinarybladder_h2o + 4 Urinarybladder_fe3 in the extracellular space. Urinarybladder_r0016, encoded by CP or (FTL and FTH1 and CP) or (FTMT).
- Urinarybladder_ascb_L + 2 Urinarybladder_fe3 => Urinarybladder_h + Urinarybladder_dhdascb + 2 Urinarybladder_fe2 in the extracellular space. Urinarybladder_FE3R2e, encoded by CYBRD1.
- Urinarybladder_h2o + Urinarybladder_dgtp <=> Urinarybladder_h + Urinarybladder_dgmp + Urinarybladder_ppi in the extracellular space. Urinarybladder_r0410, encoded by ITPA.
- Urinarybladder_h + Urinarybladder_hco3 <=> Urinarybladder_h2o + Urinarybladder_co2 in the extracellular space. Urinarybladder_r1418, encoded by CA12 or CA2 or CA9 or CA14 or CA6 or CA1 or CA4 or CA7 or CA8 or CA13.
- Urinarybladder_h2o + Urinarybladder_lcts => Urinarybladder_glc_D + Urinarybladder_gal in the extracellular space. Urinarybladder_LACZe, encoded by LCT or GLB1.
- Urinarybladder_h2o + Urinarybladder_CE2839 <=> Urinarybladder_glc_D + Urinarybladder_CE2838 in the extracellular space. Urinarybladder_RE0958E, encoded by AMY1A or AMY1B or AMY1C or AMY2A or AMY1A or AMY1B or AMY1C or AMY2A or AMY2B or LYZL1.
- Urinarybladder_h2o + Urinarybladder_pchol_hs => Urinarybladder_h + Urinarybladder_lpchol_hs + Urinarybladder_Rtotal2 in the extracellular space. Urinarybladder_PLA2_2e, encoded by PLA2G5 or PLA2G1B or PLA2G12A or PLA2G2F or PLA2G2D or PLA2G2A or PLA2G10 or PLA2G2E.
- Urinarybladder_h + Urinarybladder_leuktrC4 => Urinarybladder_leuktrD4 + Urinarybladder_M01111 in the extracellular space. Urinarybladder_HMR_1084, encoded by GGT5 or GGT1 or GGT7 or GGT6 or GGT3P.
- 2 Urinarybladder_h2o + Urinarybladder_CE5786 <=> Urinarybladder_leu_L + Urinarybladder_phe_L + Urinarybladder_CE5788 in the extracellular space. Urinarybladder_RE2269E, encoded by CMA1.
- Urinarybladder_h2o + Urinarybladder_CE5786 <=> Urinarybladder_leu_L + Urinarybladder_CE5789 in the extracellular space. Urinarybladder_RE2270E, encoded by CPA1 or CPA2 or CPA6 or CPA5.
- 2 Urinarybladder_h2o + Urinarybladder_CE5786 <=> Urinarybladder_leu_L + Urinarybladder_CE5787 + Urinarybladder_CE5791 in the extracellular space. Urinarybladder_RE2304E, encoded by TPSAB1 or TPSB2 or TPSD1.
- Urinarybladder_h2o + Urinarybladder_CE5867 <=> Urinarybladder_CE5868 + Urinarybladder_CE5869 in the extracellular space. Urinarybladder_RE2445E, encoded by ACE or ACE2.
- Urinarybladder_h2o + Urinarybladder_gluside_hs => Urinarybladder_glc_D + Urinarybladder_crm_hs in the extracellular space. Urinarybladder_GBA2e, encoded by GBA2.
- Urinarybladder_h2o + Urinarybladder_mag_hs => Urinarybladder_h + Urinarybladder_Rtotal2 + Urinarybladder_glyc in the extracellular space. Urinarybladder_LPS3e, encoded by LIPC.
- Urinarybladder_paps + Urinarybladder_prgnlone => Urinarybladder_h + Urinarybladder_pap + Urinarybladder_prgnlones in the cytosol. Urinarybladder_PRGNLONESULT, encoded by SULT2A1 or SULT2B1 or SULT1A3.
- Urinarybladder_atp + Urinarybladder_ribflv => Urinarybladder_h + Urinarybladder_adp + Urinarybladder_fmn in the cytosol. Urinarybladder_RBFK, encoded by RFK.
- Urinarybladder_atp + Urinarybladder_thm => Urinarybladder_h + Urinarybladder_amp + Urinarybladder_thmpp in the cytosol. Urinarybladder_TMDPK, encoded by TPK1.
- Urinarybladder_atp + Urinarybladder_gal => Urinarybladder_h + Urinarybladder_adp + Urinarybladder_gal1p in the cytosol. Urinarybladder_GALK, encoded by GALK1 or GALK2 or GALK2.
- Urinarybladder_thr_L => Urinarybladder_nh4 + Urinarybladder_2obut in the cytosol. Urinarybladder_THRD_L, encoded by SDS or SDSL.
- Thyroidgland_prostgh2 <=> Thyroidgland_prostgd2 in the cytosol. Thyroidgland_PGDI, encoded by PTGDS or HPGDS.
- Thyroidgland_h2o + Thyroidgland_pail345p_hs => Thyroidgland_pail45p_hs + Thyroidgland_pi in the nucleus. Thyroidgland_PI345P3Pn, encoded by PTEN.
- Thyroidgland_atp + Thyroidgland_pail45p_hs => Thyroidgland_h + Thyroidgland_adp + Thyroidgland_pail345p_hs in the nucleus. Thyroidgland_PI45P3Kn, no gene assigned.
- Thyroidgland_h2o + Thyroidgland_pail45p_hs <=> Thyroidgland_pi + Thyroidgland_pail5p_hs in the nucleus. Thyroidgland_RE1447N, no gene assigned.
- Thyroidgland_h2o + Thyroidgland_pail5p_hs <=> Thyroidgland_pail_hs + Thyroidgland_pi in the nucleus. Thyroidgland_RE1448N, no gene assigned.
- Thyroidgland_h2o + Thyroidgland_ksii_core2 => Thyroidgland_acnam + Thyroidgland_ksii_core2_deg1 in the compartment l. Thyroidgland_SIAASE3ly, encoded by CTSA and GLB1 and GALNS and NEU1.
- Thyroidgland_ala_L <=> Thyroidgland_ala_D in the cytosol. Thyroidgland_ALAR, encoded by PLPBP.
- Thyroidgland_thr_L => Thyroidgland_nh4 + Thyroidgland_2obut in the cytosol. Thyroidgland_THRD_L, encoded by SDS or SDSL.
- Thyroidgland_h2o + Thyroidgland_ga1_hs => Thyroidgland_gal + Thyroidgland_ga2_hs in the compartment l. Thyroidgland_BGAL2l, encoded by (CTSA) and (GLB1) and (GALNS) and (NEU1) and (PSAP) or (CTSA) and (GLB1) and (GALNS) and (NEU1) and (GM2A) or (CTSA) and (GLB1) and (PSAP) or (CTSA) and (GLB1) and (GM2A).
- Thyroidgland_h2o + Thyroidgland_ga2_hs => Thyroidgland_acgal + Thyroidgland_galgluside_hs in the compartment l. Thyroidgland_HEXAHBl, encoded by (HEXA and HEXB and GM2A) or (HEXB and GM2A).
- Thyroidgland_h2o + Thyroidgland_gd1b_hs => Thyroidgland_gal + Thyroidgland_gd2_hs in the compartment l. Thyroidgland_BGAL3l, encoded by GLB1.
- Thyroidgland_h2o + Thyroidgland_gd2_hs => Thyroidgland_acgal + Thyroidgland_gd3_hs in the compartment l. Thyroidgland_HEXA2l, encoded by HEXA and HEXB.
- Pthyroidgland_h2o + Pthyroidgland_ach => Pthyroidgland_h + Pthyroidgland_ac + Pthyroidgland_chol in the extracellular space. Pthyroidgland_ACHEe, encoded by ACHE or ACHE.
- 4 Pthyroidgland_h + 4 Pthyroidgland_fe2 + Pthyroidgland_o2 => 2 Pthyroidgland_h2o + 4 Pthyroidgland_fe3 in the extracellular space. Pthyroidgland_r0016, encoded by CP or (FTL and FTH1 and CP) or (FTMT).
- Pthyroidgland_ascb_L + 2 Pthyroidgland_fe3 => Pthyroidgland_h + Pthyroidgland_dhdascb + 2 Pthyroidgland_fe2 in the extracellular space. Pthyroidgland_FE3R2e, encoded by CYBRD1.
- 2 Pthyroidgland_h2o + Pthyroidgland_atp => 2 Pthyroidgland_h + 2 Pthyroidgland_pi + Pthyroidgland_amp in the extracellular space. Pthyroidgland_ATPH1e, encoded by ENTPD2 or ENTPD2 or ENTPD1 or ENTPD3 or ENTPD6 or ENTPD5.
- Pthyroidgland_h2o + Pthyroidgland_amp => Pthyroidgland_adn + Pthyroidgland_pi in the extracellular space. Pthyroidgland_NTD7e, encoded by NT5E or NT5C.
- Pthyroidgland_h2o + Pthyroidgland_HC01104 <=> Pthyroidgland_pi + Pthyroidgland_4nph in the extracellular space. Pthyroidgland_r0587, encoded by ALPL.
- Pthyroidgland_h2o + Pthyroidgland_pchol_hs => Pthyroidgland_h + Pthyroidgland_lpchol_hs + Pthyroidgland_Rtotal2 in the extracellular space. Pthyroidgland_PLA2_2e, encoded by PLA2G5 or PLA2G1B or PLA2G12A or PLA2G2F or PLA2G2D or PLA2G2A or PLA2G10 or PLA2G2E.
- Pthyroidgland_h2o + Pthyroidgland_CE2839 <=> Pthyroidgland_glc_D + Pthyroidgland_CE2838 in the extracellular space. Pthyroidgland_RE0958E, encoded by AMY1A or AMY1B or AMY1C or AMY2A or AMY1A or AMY1B or AMY1C or AMY2A or AMY2B or LYZL1.
- 2 Pthyroidgland_h2o + Pthyroidgland_CE5786 <=> Pthyroidgland_leu_L + Pthyroidgland_phe_L + Pthyroidgland_CE5788 in the extracellular space. Pthyroidgland_RE2269E, encoded by CMA1.
- Pthyroidgland_h2o + Pthyroidgland_CE5786 <=> Pthyroidgland_leu_L + Pthyroidgland_CE5789 in the extracellular space. Pthyroidgland_RE2270E, encoded by CPA1 or CPA2 or CPA6 or CPA5.
- Pthyroidgland_atp + Pthyroidgland_rib_D => Pthyroidgland_h + Pthyroidgland_adp + Pthyroidgland_r5p in the cytosol. Pthyroidgland_RBK, encoded by RBKS.
- Pthyroidgland_atp + Pthyroidgland_gal => Pthyroidgland_h + Pthyroidgland_adp + Pthyroidgland_gal1p in the cytosol. Pthyroidgland_GALK, encoded by GALK1 or GALK2 or GALK2.
- Pthyroidgland_his_L => Pthyroidgland_nh4 + Pthyroidgland_urcan in the cytosol. Pthyroidgland_HISD, encoded by DDC or HDC.
- Pthyroidgland_thr_L => Pthyroidgland_nh4 + Pthyroidgland_2obut in the cytosol. Pthyroidgland_THRD_L, encoded by SDS or SDSL.
- Stomach_paps + Stomach_dopa => Stomach_h + Stomach_pap + Stomach_dopasf in the cytosol. Stomach_DOPASULT, encoded by SULT1A2 or SULT1A1 or SULT1A2 or SULT1A3 or SULT1A1 or SULT1A3 or SULT1A1 or SULT1A1 or SULT1A3 or SULT1A1.
- Stomach_prostgh2 <=> Stomach_prostgd2 in the cytosol. Stomach_PGDI, encoded by PTGDS or HPGDS.
- Stomach_atp + Stomach_ribflv => Stomach_h + Stomach_adp + Stomach_fmn in the cytosol. Stomach_RBFK, encoded by RFK.
- Stomach_atp + Stomach_thm => Stomach_h + Stomach_amp + Stomach_thmpp in the cytosol. Stomach_TMDPK, encoded by TPK1.
- Stomach_atp + Stomach_gal => Stomach_h + Stomach_adp + Stomach_gal1p in the cytosol. Stomach_GALK, encoded by GALK1 or GALK2 or GALK2.
- Stomach_thr_L => Stomach_nh4 + Stomach_2obut in the cytosol. Stomach_THRD_L, encoded by SDS or SDSL.
- Testis_h2o + Testis_ach => Testis_h + Testis_ac + Testis_chol in the extracellular space. Testis_ACHEe, encoded by ACHE or ACHE.
- Testis_h + Testis_h2o + Testis_adn => Testis_nh4 + Testis_ins in the extracellular space. Testis_ADAe, encoded by ADA.
- Testis_h + Testis_h2o + Testis_dad_2 => Testis_nh4 + Testis_din in the extracellular space. Testis_DADAe, encoded by ADA.
- 2 Testis_h + 2 Testis_o2s => Testis_h2o2 + Testis_o2 in the extracellular space. Testis_SPODMe, encoded by SOD3.
- 2 Testis_gthrd + Testis_h2o2 => 2 Testis_h2o + Testis_gthox in the extracellular space. Testis_GTHPe, encoded by GPX3 or GPX6 or GPX7 or GPX2 or GPX1.
- 2 Testis_h2o + Testis_atp => 2 Testis_h + 2 Testis_pi + Testis_amp in the extracellular space. Testis_ATPH1e, encoded by ENTPD2 or ENTPD2 or ENTPD1 or ENTPD3 or ENTPD6 or ENTPD5.
- Testis_amp + Testis_ppi <=> Testis_ade + Testis_prpp in the extracellular space. Testis_r0051, encoded by HPRT1 and APRT.
- 4 Testis_h + 4 Testis_fe2 + Testis_o2 => 2 Testis_h2o + 4 Testis_fe3 in the extracellular space. Testis_r0016, encoded by CP or (FTL and FTH1 and CP) or (FTMT).
- Testis_ascb_L + 2 Testis_fe3 => Testis_h + Testis_dhdascb + 2 Testis_fe2 in the extracellular space. Testis_FE3R2e, encoded by CYBRD1.
- Testis_h + Testis_hco3 <=> Testis_h2o + Testis_co2 in the extracellular space. Testis_r1418, encoded by CA12 or CA2 or CA9 or CA14 or CA6 or CA1 or CA4 or CA7 or CA8 or CA13.
- Testis_h2o + Testis_lcts => Testis_glc_D + Testis_gal in the extracellular space. Testis_LACZe, encoded by LCT or GLB1.
- Testis_h2o + Testis_HC01444 <=> Testis_gal + Testis_glyc in the extracellular space. Testis_r0627, encoded by GLA.
- Testis_h2o + Testis_CE2839 <=> Testis_glc_D + Testis_CE2838 in the extracellular space. Testis_RE0958E, encoded by AMY1A or AMY1B or AMY1C or AMY2A or AMY1A or AMY1B or AMY1C or AMY2A or AMY2B or LYZL1.
- Testis_h2o + Testis_dag_hs => Testis_h + Testis_mag_hs + Testis_Rtotal in the extracellular space. Testis_LPS2e, encoded by LIPC.
- Testis_h + Testis_orn => Testis_ptrc + Testis_co2 in the extracellular space. Testis_HMR_4422, encoded by ODC1.
- 3 Testis_h2o + Testis_ahdt <=> 2 Testis_h + 3 Testis_pi + Testis_HC01361 in the extracellular space. Testis_r0707, encoded by ALPL.
- Testis_h2o + Testis_malt => 2 Testis_glc_D in the extracellular space. Testis_MALTe, encoded by MGAM.
- Testis_h2o + Testis_paf_hs => Testis_h + Testis_ac + Testis_ak2lgchol_hs in the extracellular space. Testis_PAFHe, encoded by PLA2G7.
- Testis_h2o + Testis_pchol_hs => Testis_h + Testis_lpchol_hs + Testis_Rtotal2 in the extracellular space. Testis_PLA2_2e, encoded by PLA2G5 or PLA2G1B or PLA2G12A or PLA2G2F or PLA2G2D or PLA2G2A or PLA2G10 or PLA2G2E.
- Testis_h2o + Testis_o2 + Testis_sprm => Testis_nh4 + Testis_h2o2 + Testis_CE1935 in the extracellular space. Testis_RE0688E, encoded by AOC1.
- Testis_h2o + Testis_o2 + Testis_CE1935 => Testis_nh4 + Testis_h2o2 + Testis_CE1936 in the extracellular space. Testis_RE0827E, encoded by AOC1.
- 2 Testis_h2o + Testis_CE5786 <=> Testis_leu_L + Testis_phe_L + Testis_CE5788 in the extracellular space. Testis_RE2269E, encoded by CMA1.
- Testis_h2o + Testis_CE5786 <=> Testis_leu_L + Testis_CE5789 in the extracellular space. Testis_RE2270E, encoded by CPA1 or CPA2 or CPA6 or CPA5.
- Testis_h2o + Testis_CE5867 <=> Testis_CE5868 + Testis_CE5869 in the extracellular space. Testis_RE2445E, encoded by ACE or ACE2.
- Testis_h2o + Testis_xolest2_hs => Testis_h + Testis_chsterol + Testis_Rtotal in the extracellular space. Testis_CHOLESTle, encoded by LIPA.
- Testis_chsterol + Testis_pe_hs => Testis_xolest2_hs + Testis_pe203_hs in the extracellular space. Testis_LCAT40e, encoded by LCAT.
- Testis_h2o + Testis_fmn => Testis_pi + Testis_ribflv in the extracellular space. Testis_FMNALKPle, encoded by ACP1 or ACP1 or ACP1 or ALPI.
- Testis_h2o + Testis_gluside_hs => Testis_glc_D + Testis_crm_hs in the extracellular space. Testis_GBA2e, encoded by GBA2.
- Testis_pchol_hs + Testis_crm_hs => Testis_dag_hs + Testis_sphmyln_hs in the extracellular space. Testis_SMS21e, encoded by SGMS2.
- Testis_h2o + Testis_gd1c_hs => Testis_acnam + Testis_gm1b_hs in the extracellular space. Testis_NEU310e, no gene assigned.
- Testis_h2o + Testis_gm1b_hs => Testis_acnam + Testis_ga1_hs in the extracellular space. Testis_NEU39e, encoded by NEU3.
- Testis_h2o + Testis_gthrd <=> Testis_cgly + Testis_glu_L in the extracellular space. Testis_r0130, encoded by (GGT5 or GGT1 or GGTLC1 or GGT2P or LOC102724197 or GGT7 or GGT6) or ((GGT5 or GGT1 or GGTLC1 or GGT2P or LOC102724197 or GGT7 or GGT6) and GGTLC2).
- Testis_paps + Testis_dhea => Testis_h + Testis_pap + Testis_dheas in the cytosol. Testis_DHEASULT, encoded by SULT1E1 or SULT2A1 or SULT1A3.
- Testis_atp + Testis_thm => Testis_h + Testis_amp + Testis_thmpp in the cytosol. Testis_TMDPK, encoded by TPK1.
- Testis_atp + Testis_drib => Testis_h + Testis_adp + Testis_2dr5p in the cytosol. Testis_DRBK, encoded by RBKS.
- Testis_thr_L => Testis_nh4 + Testis_2obut in the cytosol. Testis_THRD_L, encoded by SDS or SDSL.
- Prostate_h2o + Prostate_ach => Prostate_h + Prostate_ac + Prostate_chol in the extracellular space. Prostate_ACHEe, encoded by ACHE or ACHE.
- 2 Prostate_h + 2 Prostate_o2s => Prostate_h2o2 + Prostate_o2 in the extracellular space. Prostate_SPODMe, encoded by SOD3.
- 2 Prostate_gthrd + Prostate_h2o2 => 2 Prostate_h2o + Prostate_gthox in the extracellular space. Prostate_GTHPe, encoded by GPX3 or GPX6 or GPX7 or GPX2 or GPX1.
- 2 Prostate_h2o + Prostate_atp => 2 Prostate_h + 2 Prostate_pi + Prostate_amp in the extracellular space. Prostate_ATPH1e, encoded by ENTPD2 or ENTPD2 or ENTPD1 or ENTPD3 or ENTPD6 or ENTPD5.
- Prostate_amp + Prostate_ppi <=> Prostate_ade + Prostate_prpp in the extracellular space. Prostate_r0051, encoded by HPRT1 and APRT.
- Prostate_h2o + Prostate_amp => Prostate_adn + Prostate_pi in the extracellular space. Prostate_NTD7e, encoded by NT5E or NT5C.
- 3 Prostate_h2o + Prostate_ahdt <=> 2 Prostate_h + 3 Prostate_pi + Prostate_HC01361 in the extracellular space. Prostate_r0707, encoded by ALPL.
- 4 Prostate_h + 4 Prostate_fe2 + Prostate_o2 => 2 Prostate_h2o + 4 Prostate_fe3 in the extracellular space. Prostate_r0016, encoded by CP or (FTL and FTH1 and CP) or (FTMT).
- Prostate_ascb_L + 2 Prostate_fe3 => Prostate_h + Prostate_dhdascb + 2 Prostate_fe2 in the extracellular space. Prostate_FE3R2e, encoded by CYBRD1.
- Prostate_h + Prostate_hco3 <=> Prostate_h2o + Prostate_co2 in the extracellular space. Prostate_r1418, encoded by CA12 or CA2 or CA9 or CA14 or CA6 or CA1 or CA4 or CA7 or CA8 or CA13.
- Prostate_h2o + Prostate_lcts => Prostate_glc_D + Prostate_gal in the extracellular space. Prostate_LACZe, encoded by LCT or GLB1.
- Prostate_h2o + Prostate_CE2839 <=> Prostate_glc_D + Prostate_CE2838 in the extracellular space. Prostate_RE0958E, encoded by AMY1A or AMY1B or AMY1C or AMY2A or AMY1A or AMY1B or AMY1C or AMY2A or AMY2B or LYZL1.
- Prostate_h2o + Prostate_paf_hs => Prostate_h + Prostate_ac + Prostate_ak2lgchol_hs in the extracellular space. Prostate_PAFHe, encoded by PLA2G7.
- Prostate_h2o + Prostate_23cump <=> Prostate_h + Prostate_3ump in the extracellular space. Prostate_RE1860E, encoded by CNP.
- 2 Prostate_h2o + Prostate_CE5786 <=> Prostate_leu_L + Prostate_phe_L + Prostate_CE5788 in the extracellular space. Prostate_RE2269E, encoded by CMA1.
- Prostate_h2o + Prostate_CE5797 <=> Prostate_leu_L + Prostate_CE5798 in the extracellular space. Prostate_RE2273E, encoded by CPA1 or CPA2 or CPA6 or CPA5.
- 2 Prostate_h2o + Prostate_CE5786 <=> Prostate_leu_L + Prostate_CE5787 + Prostate_CE5791 in the extracellular space. Prostate_RE2304E, encoded by TPSAB1 or TPSB2 or TPSD1.
- Prostate_h2o + Prostate_CE5786 <=> Prostate_leu_L + Prostate_CE5789 in the extracellular space. Prostate_RE2270E, encoded by CPA1 or CPA2 or CPA6 or CPA5.
- Prostate_h2o + Prostate_CE5867 <=> Prostate_CE5868 + Prostate_CE5869 in the extracellular space. Prostate_RE2445E, encoded by ACE or ACE2.
- Prostate_h2o + Prostate_gluside_hs => Prostate_glc_D + Prostate_crm_hs in the extracellular space. Prostate_GBA2e, encoded by GBA2.
- Prostate_h2o + Prostate_xolest2_hs => Prostate_h + Prostate_chsterol + Prostate_Rtotal in the extracellular space. Prostate_CHOLESTle, encoded by LIPA.
- Prostate_chsterol + Prostate_pchol_hs => Prostate_xolest2_hs + Prostate_pcholn203_hs in the extracellular space. Prostate_LCAT49e, encoded by LCAT.
- Prostate_chsterol + Prostate_pchol_hs => Prostate_lpchol_hs + Prostate_xolest2_hs in the extracellular space. Prostate_LCAT1e, encoded by LCAT.
- Prostate_chsterol + Prostate_pchol_hs => Prostate_lpchol_hs + Prostate_xolest183_hs in the extracellular space. Prostate_LCAT23e, encoded by LCAT.
- Prostate_paps + Prostate_dhea => Prostate_h + Prostate_pap + Prostate_dheas in the cytosol. Prostate_DHEASULT, encoded by SULT1E1 or SULT2A1 or SULT1A3.
- Prostate_paps + Prostate_estrone => Prostate_h + Prostate_pap + Prostate_estrones in the cytosol. Prostate_ESTSULT, encoded by SULT1E1 or SULT1A1 or SULT1A1 or SULT1A1 or SULT1A1 or SULT1A1 or SULT1A3.
- Prostate_atp + Prostate_thm => Prostate_h + Prostate_amp + Prostate_thmpp in the cytosol. Prostate_TMDPK, encoded by TPK1.
- Prostate_atp + Prostate_gal => Prostate_h + Prostate_adp + Prostate_gal1p in the cytosol. Prostate_GALK, encoded by GALK1 or GALK2 or GALK2.
- Prostate_thr_L => Prostate_nh4 + Prostate_2obut in the cytosol. Prostate_THRD_L, encoded by SDS or SDSL.
- Prostate_udpglcur + Prostate_dchac => Prostate_udp + Prostate_dca24g in the cytosol. Prostate_DCA24GSc, encoded by UGT2B7 or UGT2A1.
- Prostate_udpglcur + Prostate_dchac => Prostate_udp + Prostate_dca3g in the cytosol. Prostate_DCA3GSc, encoded by UGT2B7 or UGT2A1.
- Prostate_paps + Prostate_dchac => Prostate_h + Prostate_pap + Prostate_dca3s in the cytosol. Prostate_DCASULT, encoded by SULT2A1.
- Prostate_udpglcur + Prostate_hyochol => Prostate_udp + Prostate_hca24g in the cytosol. Prostate_HCA24GSc, encoded by UGT2B7 or UGT2A1 or UGT2A3.
- Prostate_udpglcur + Prostate_hyochol => Prostate_udp + Prostate_hca6g in the cytosol. Prostate_HCA6GSc, encoded by UGT2B4 or UGT2B7.
- Prostate_paps + Prostate_tdechola => Prostate_h + Prostate_pap + Prostate_tdca3s in the cytosol. Prostate_TDCASULT, encoded by SULT2A1.
- Bcells_4nph + Bcells_pi <=> Bcells_h2o + Bcells_HC01104 in the extracellular space. Bcells_r0587, encoded by ALPL.
- Bcells_h2o + Bcells_HC01444 <=> Bcells_gal + Bcells_glyc in the extracellular space. Bcells_r0627, encoded by GLA.
- 3 Bcells_h2o + Bcells_ahdt <=> 2 Bcells_h + 3 Bcells_pi + Bcells_HC01361 in the extracellular space. Bcells_r0707, encoded by ALPL.
- Bcells_h + Bcells_hco3 <=> Bcells_h2o + Bcells_co2 in the extracellular space. Bcells_r1418, encoded by CA12 or CA2 or CA9 or CA14 or CA6 or CA1 or CA4 or CA7 or CA8 or CA13.
- Bcells_h2o + Bcells_CE5797 <=> Bcells_leu_L + Bcells_CE5798 in the extracellular space. Bcells_RE2273E, encoded by CPA1 or CPA2 or CPA6 or CPA5.
- Bcells_h2o + Bcells_CE5867 <=> Bcells_CE5868 + Bcells_CE5869 in the extracellular space. Bcells_RE2445E, encoded by ACE or ACE2.
- Bcells_h2o + Bcells_xolest2_hs => Bcells_h + Bcells_chsterol + Bcells_Rtotal in the extracellular space. Bcells_CHOLESTle, encoded by LIPA.
- Bcells_h2o + Bcells_gluside_hs => Bcells_glc_D + Bcells_crm_hs in the extracellular space. Bcells_GBA2e, encoded by GBA2.
- Bcells_atp + Bcells_gal => Bcells_h + Bcells_adp + Bcells_gal1p in the cytosol. Bcells_GALK, encoded by GALK1 or GALK2 or GALK2.
- CD4Tcells_h2o + CD4Tcells_pail345p_hs => CD4Tcells_pail45p_hs + CD4Tcells_pi in the nucleus. CD4Tcells_PI345P3Pn, encoded by PTEN.
- CD4Tcells_atp + CD4Tcells_pail45p_hs => CD4Tcells_h + CD4Tcells_adp + CD4Tcells_pail345p_hs in the nucleus. CD4Tcells_PI45P3Kn, no gene assigned.
- CD4Tcells_h2o + CD4Tcells_pail45p_hs <=> CD4Tcells_pi + CD4Tcells_pail5p_hs in the nucleus. CD4Tcells_RE1447N, no gene assigned.
- CD4Tcells_h2o + CD4Tcells_pail5p_hs <=> CD4Tcells_pail_hs + CD4Tcells_pi in the nucleus. CD4Tcells_RE1448N, no gene assigned.
- CD4Tcells_h2o + CD4Tcells_HC01444 <=> CD4Tcells_gal + CD4Tcells_glyc in the extracellular space. CD4Tcells_r0627, encoded by GLA.
- 3 CD4Tcells_h2o + CD4Tcells_ahdt <=> 2 CD4Tcells_h + 3 CD4Tcells_pi + CD4Tcells_HC01361 in the extracellular space. CD4Tcells_r0707, encoded by ALPL.
- CD4Tcells_h + CD4Tcells_hco3 <=> CD4Tcells_h2o + CD4Tcells_co2 in the extracellular space. CD4Tcells_r1418, encoded by CA12 or CA2 or CA9 or CA14 or CA6 or CA1 or CA4 or CA7 or CA8 or CA13.
- CD4Tcells_h2o + CD4Tcells_CE5786 <=> CD4Tcells_leu_L + CD4Tcells_CE5789 in the extracellular space. CD4Tcells_RE2270E, encoded by CPA1 or CPA2 or CPA6 or CPA5.
- CD4Tcells_h2o + CD4Tcells_CE5867 <=> CD4Tcells_CE5868 + CD4Tcells_CE5869 in the extracellular space. CD4Tcells_RE2445E, encoded by ACE or ACE2.
- CD4Tcells_h2o + CD4Tcells_dgtp <=> CD4Tcells_h + CD4Tcells_dgmp + CD4Tcells_ppi in the extracellular space. CD4Tcells_r0410, encoded by ITPA.
- CD4Tcells_h2o + CD4Tcells_CE2839 <=> CD4Tcells_glc_D + CD4Tcells_CE2838 in the extracellular space. CD4Tcells_RE0958E, encoded by AMY1A or AMY1B or AMY1C or AMY2A or AMY1A or AMY1B or AMY1C or AMY2A or AMY2B or LYZL1.
- CD4Tcells_h2o + CD4Tcells_xolest2_hs => CD4Tcells_h + CD4Tcells_chsterol + CD4Tcells_Rtotal in the extracellular space. CD4Tcells_CHOLESTle, encoded by LIPA.
- CD4Tcells_h2o + CD4Tcells_fmn => CD4Tcells_pi + CD4Tcells_ribflv in the extracellular space. CD4Tcells_FMNALKPle, encoded by ACP1 or ACP1 or ACP1 or ALPI.
- CD4Tcells_atp + CD4Tcells_gal => CD4Tcells_h + CD4Tcells_adp + CD4Tcells_gal1p in the cytosol. CD4Tcells_GALK, encoded by GALK1 or GALK2 or GALK2.
- CD4Tcells_atp + CD4Tcells_pydam => CD4Tcells_h + CD4Tcells_adp + CD4Tcells_pyam5p in the cytosol. CD4Tcells_PYDAMK, encoded by PDXK.
- Nkcells_nad + Nkcells_lac_L <=> Nkcells_h + Nkcells_nadh + Nkcells_pyr in the compartment x. Nkcells_r0173, encoded by LDHB or LDHA or LDHC.
- Nkcells_h + Nkcells_coa + Nkcells_arachd => Nkcells_h2o + Nkcells_arachdcoa in the compartment x. Nkcells_r0308, encoded by ACOT7 or ACOT2 or PPT1 or ACOT4 or ACOT1 or PPT2.
- Nkcells_arachdcoa + Nkcells_crn => Nkcells_coa + Nkcells_arachdcrn in the compartment x. Nkcells_r0443, encoded by CPT1A and CPT2.
- Nkcells_nad + Nkcells_leuktrB4 <=> Nkcells_h + Nkcells_nadh + Nkcells_CE4990 in the compartment x. Nkcells_RE3010X, encoded by DHRS4.
- Nkcells_h + Nkcells_nadh + Nkcells_CE4990 <=> Nkcells_nad + Nkcells_CE5944 in the compartment x. Nkcells_RE3430X, no gene assigned.
- Nkcells_h + Nkcells_nadph + Nkcells_CE5944 <=> Nkcells_nadp + Nkcells_CE4988 in the compartment x. Nkcells_RE3432X, encoded by DHRS4.
- Nkcells_nad + Nkcells_mal_L <=> Nkcells_h + Nkcells_nadh + Nkcells_oaa in the compartment x. Nkcells_MDHx, no gene assigned.
- Nkcells_ala_L <=> Nkcells_ala_D in the cytosol. Nkcells_ALAR, encoded by PLPBP.
- Monocyte_pchol_hs + Monocyte_retinol => Monocyte_lpchol_hs + Monocyte_retfa in the cytosol. Monocyte_LRAT, encoded by LRAT.
- Monocyte_h2o + Monocyte_ksii_core2 => Monocyte_acnam + Monocyte_ksii_core2_deg1 in the compartment l. Monocyte_SIAASE3ly, encoded by CTSA and GLB1 and GALNS and NEU1.
- Monocyte_atp + Monocyte_ribflv => Monocyte_h + Monocyte_adp + Monocyte_fmn in the cytosol. Monocyte_RBFK, encoded by RFK.
- Monocyte_h2o + Monocyte_ga1_hs => Monocyte_gal + Monocyte_ga2_hs in the compartment l. Monocyte_BGAL2l, encoded by (CTSA) and (GLB1) and (GALNS) and (NEU1) and (PSAP) or (CTSA) and (GLB1) and (GALNS) and (NEU1) and (GM2A) or (CTSA) and (GLB1) and (PSAP) or (CTSA) and (GLB1) and (GM2A).
- Monocyte_h2o + Monocyte_ga2_hs => Monocyte_acgal + Monocyte_galgluside_hs in the compartment l. Monocyte_HEXAHBl, encoded by (HEXA and HEXB and GM2A) or (HEXB and GM2A).
- Monocyte_h2o + Monocyte_thcrm_hs => Monocyte_gal + Monocyte_galgluside_hs in the compartment l. Monocyte_GLA2l, encoded by GLA and PSAP.
- Platelet_nad + Platelet_lac_L <=> Platelet_h + Platelet_nadh + Platelet_pyr in the compartment x. Platelet_r0173, encoded by LDHB or LDHA or LDHC.
- Platelet_nad + Platelet_glyc3p <=> Platelet_h + Platelet_nadh + Platelet_dhap in the compartment x. Platelet_r0202, encoded by GPD1.
- Platelet_nad + Platelet_leuktrB4 <=> Platelet_h + Platelet_nadh + Platelet_CE4990 in the compartment x. Platelet_RE3010X, encoded by DHRS4.
- Platelet_h + Platelet_nadh + Platelet_CE4990 <=> Platelet_nad + Platelet_CE5944 in the compartment x. Platelet_RE3430X, no gene assigned.
- Platelet_h + Platelet_nadph + Platelet_CE5944 <=> Platelet_nadp + Platelet_CE4988 in the compartment x. Platelet_RE3432X, encoded by DHRS4.
- Platelet_nad + Platelet_mal_L <=> Platelet_h + Platelet_nadh + Platelet_oaa in the compartment x. Platelet_MDHx, no gene assigned.
- Platelet_atp + Platelet_gal => Platelet_h + Platelet_adp + Platelet_gal1p in the cytosol. Platelet_GALK, encoded by GALK1 or GALK2 or GALK2.
- RBC_pchol_hs + RBC_crm_hs => RBC_dag_hs + RBC_sphmyln_hs in the cytosol. RBC_SMS, encoded by SGMS1.
- RBC_atp + RBC_mev_R => RBC_h + RBC_adp + RBC_5pmev in the cytosol. RBC_MEVK1c, encoded by MVK.
- RBC_atp + RBC_5pmev => RBC_adp + RBC_5dpmev in the cytosol. RBC_PMEVKc, encoded by PMVK.
- 1.5 RBC_o2 + RBC_pppg9 => 3 RBC_h2o + RBC_ppp9 in the cytosol. RBC_PPPGOc, no gene assigned.
- RBC_atp + RBC_rib_D => RBC_h + RBC_adp + RBC_r5p in the cytosol. RBC_RBK, encoded by RBKS.
- RBC_atp + RBC_gal => RBC_h + RBC_adp + RBC_gal1p in the cytosol. RBC_GALK, encoded by GALK1 or GALK2 or GALK2.
- RBC_atp + RBC_pydam => RBC_h + RBC_adp + RBC_pyam5p in the cytosol. RBC_PYDAMK, encoded by PDXK.
- Colon_atp + Colon_acgam => Colon_h + Colon_adp + Colon_acgam6p in the cytosol. Colon_ACGAMK, encoded by NAGK.
- Colon_atp + Colon_fuc_L => Colon_h + Colon_adp + Colon_fuc1p_L in the cytosol. Colon_FK, encoded by FCSK.
- Colon_fad + Colon_thf + Colon_sarcs => Colon_fadh2 + Colon_gly + Colon_mlthf in the mitochondrion. Colon_SARDHm, encoded by SARDH.
- Colon_o2 + Colon_tetpent6coa => Colon_h2o2 + Colon_CE4838 in the compartment x. Colon_RE3157X, encoded by ACOX3 or ACOX2 or ACOX1.
- Colon_atp + Colon_rib_D => Colon_h + Colon_adp + Colon_r5p in the cytosol. Colon_RBK, encoded by RBKS.
- Liver_paps + Liver_triodthy => Liver_h + Liver_pap + Liver_triodthysuf in the cytosol. Liver_TRIODTHYSULT, encoded by SULT1A1 or SULT1A1 or SULT1A1 or SULT1A1 or SULT1A1 or SULT1A3.
- Liver_udpglcur + Liver_HC02191 => Liver_udp + Liver_lca24g in the cytosol. Liver_LCA24GSc, encoded by UGT1A3 or UGT2B7 or UGT2A1 or UGT2A3.
- Liver_udpglcur + Liver_HC02191 => Liver_udp + Liver_lca3g in the cytosol. Liver_LCA3GSc, encoded by UGT2B7 or UGT2A1 or UGT2A3.
- Liver_paps + Liver_HC02191 => Liver_h + Liver_pap + Liver_lca3s in the cytosol. Liver_LCASULT, encoded by SULT2A1.
- Pancreas_atp + Pancreas_pydxn => Pancreas_h + Pancreas_adp + Pancreas_pdx5p in the cytosol. Pancreas_PYDXNK, encoded by PDXK.
- 2 Kidney_h2o + Kidney_m2mn => 2 Kidney_man + Kidney_mn in the compartment l. Kidney_A_MANASEly, encoded by MAN2B1.
- Kidney_h2o + Kidney_mn => Kidney_acgam + Kidney_man in the compartment l. Kidney_B_MANNASEly, encoded by MANBA.
- 2 Kidney_h2o + Kidney_n2m2mn => 2 Kidney_acgam + Kidney_m2mn in the compartment l. Kidney_AHEXASEly, encoded by HEXA or HEXB or (HEXA and HEXB).
- Kidney_h2o + Kidney_s2l2n2m2m => Kidney_acgam + Kidney_s2l2n2m2mn in the compartment l. Kidney_ENGASEly, no gene assigned.
- 2 Kidney_h2o + Kidney_s2l2n2m2mn => 2 Kidney_acnam + Kidney_l2n2m2mn in the compartment l. Kidney_SIAASEly, encoded by CTSA and GLB1 and GALNS and NEU1.
- 2 Kidney_h2o + Kidney_l2n2m2mn => 2 Kidney_gal + Kidney_n2m2mn in the compartment l. Kidney_GALASE1ly, encoded by (CTSA and GLB1 and GALNS and NEU1) or (CTSA and GLB1).
- Kidney_h2o + Kidney_gluside_hs => Kidney_crm_hs + Kidney_glc_D in the compartment l. Kidney_GBAl, encoded by GBA1 or GBA1 or GBA1 or GBA1 or GBA1.
- Kidney_o2 + Kidney_tetpent6coa => Kidney_h2o2 + Kidney_CE4838 in the compartment x. Kidney_RE3157X, encoded by ACOX3 or ACOX2 or ACOX1.
- Spleen_atp + Spleen_acgal => Spleen_h + Spleen_adp + Spleen_acgal1p in the cytosol. Spleen_ACGALK, no gene assigned.
- Brain_atp + Brain_dad_2 => Brain_h + Brain_adp + Brain_damp in the cytosol. Brain_DADNK, no gene assigned.
- Brain_atp + Brain_gam => Brain_h + Brain_adp + Brain_gam6p in the cytosol. Brain_HEX10, encoded by GCK or HK2 or HK1 or GCK or HKDC1 or HK1 or GCK or HK1 or HK1 or HK3 or HK1.
- Brain_atp + Brain_pydam => Brain_h + Brain_adp + Brain_pyam5p in the cytosol. Brain_PYDAMK, encoded by PDXK.
- Brain_paps + Brain_HC02191 => Brain_h + Brain_pap + Brain_lca3s in the cytosol. Brain_LCASULT, encoded by SULT2A1.
- 2 Lung_h2o + Lung_m2mn => 2 Lung_man + Lung_mn in the compartment l. Lung_A_MANASEly, encoded by MAN2B1.
- Lung_h2o + Lung_mn => Lung_acgam + Lung_man in the compartment l. Lung_B_MANNASEly, encoded by MANBA.
- 2 Lung_h2o + Lung_n2m2mn => 2 Lung_acgam + Lung_m2mn in the compartment l. Lung_AHEXASEly, encoded by HEXA or HEXB or (HEXA and HEXB).
- Lung_atp + Lung_dad_2 => Lung_h + Lung_adp + Lung_damp in the cytosol. Lung_DADNK, no gene assigned.
- Lung_h2o + Lung_s2l2n2m2m => Lung_acgam + Lung_s2l2n2m2mn in the compartment l. Lung_ENGASEly, no gene assigned.
- 2 Lung_h2o + Lung_s2l2n2m2mn => 2 Lung_acnam + Lung_l2n2m2mn in the compartment l. Lung_SIAASEly, encoded by CTSA and GLB1 and GALNS and NEU1.
- 2 Lung_h2o + Lung_l2n2m2mn => 2 Lung_gal + Lung_n2m2mn in the compartment l. Lung_GALASE1ly, encoded by (CTSA and GLB1 and GALNS and NEU1) or (CTSA and GLB1).
- Lung_o2 + Lung_tetpent6coa => Lung_h2o2 + Lung_CE4838 in the compartment x. Lung_RE3157X, encoded by ACOX3 or ACOX2 or ACOX1.
- Lung_h2o + Lung_ga1_hs => Lung_gal + Lung_ga2_hs in the compartment l. Lung_BGAL2l, encoded by (CTSA) and (GLB1) and (GALNS) and (NEU1) and (PSAP) or (CTSA) and (GLB1) and (GALNS) and (NEU1) and (GM2A) or (CTSA) and (GLB1) and (PSAP) or (CTSA) and (GLB1) and (GM2A).
- Lung_h2o + Lung_ga2_hs => Lung_acgal + Lung_galgluside_hs in the compartment l. Lung_HEXAHBl, encoded by (HEXA and HEXB and GM2A) or (HEXB and GM2A).
- Muscle_o2 + Muscle_tetpent6coa => Muscle_h2o2 + Muscle_CE4838 in the compartment x. Muscle_RE3157X, encoded by ACOX3 or ACOX2 or ACOX1.
- Skin_o2 + Skin_h2o + Skin_asp_D => Skin_h2o2 + Skin_oaa + Skin_nh4 in the compartment x. Skin_DASPO1p, encoded by DDO or DDO.
- Skin_o2 + Skin_tetpent6coa => Skin_h2o2 + Skin_CE4838 in the compartment x. Skin_RE3157X, encoded by ACOX3 or ACOX2 or ACOX1.
- Skin_h2o + Skin_CE4838 <=> Skin_CE4832 in the compartment x. Skin_RE3159X, encoded by EHHADH.
- Adipocytes_atp + Adipocytes_gal => Adipocytes_h + Adipocytes_adp + Adipocytes_gal1p in the cytosol. Adipocytes_GALK, encoded by GALK1 or GALK2 or GALK2.
- Heart_o2 + Heart_tetpent6coa => Heart_h2o2 + Heart_CE4838 in the compartment x. Heart_RE3157X, encoded by ACOX3 or ACOX2 or ACOX1.
- Scord_atp + Scord_duri => Scord_h + Scord_adp + Scord_dump in the cytosol. Scord_DURIK1, encoded by TK1 or TK2.
- Scord_atp + Scord_rib_D => Scord_h + Scord_adp + Scord_r5p in the cytosol. Scord_RBK, encoded by RBKS.
- Agland_paps + Agland_nrpphr => Agland_h + Agland_pap + Agland_nrpphrsf in the cytosol. Agland_NRPPHRSULT, encoded by SULT1A3 or SULT1A3 or SULT1A3.
- 2 Thyroidgland_h2o + Thyroidgland_m2mn => 2 Thyroidgland_man + Thyroidgland_mn in the compartment l. Thyroidgland_A_MANASEly, encoded by MAN2B1.
- Thyroidgland_h2o + Thyroidgland_mn => Thyroidgland_acgam + Thyroidgland_man in the compartment l. Thyroidgland_B_MANNASEly, encoded by MANBA.
- 2 Thyroidgland_h2o + Thyroidgland_n2m2mn => 2 Thyroidgland_acgam + Thyroidgland_m2mn in the compartment l. Thyroidgland_AHEXASEly, encoded by HEXA or HEXB or (HEXA and HEXB).
- Thyroidgland_h2o + Thyroidgland_s2l2n2m2m => Thyroidgland_acgam + Thyroidgland_s2l2n2m2mn in the compartment l. Thyroidgland_ENGASEly, no gene assigned.
- 2 Thyroidgland_h2o + Thyroidgland_s2l2n2m2mn => 2 Thyroidgland_acnam + Thyroidgland_l2n2m2mn in the compartment l. Thyroidgland_SIAASEly, encoded by CTSA and GLB1 and GALNS and NEU1.
- 2 Thyroidgland_h2o + Thyroidgland_l2n2m2mn => 2 Thyroidgland_gal + Thyroidgland_n2m2mn in the compartment l. Thyroidgland_GALASE1ly, encoded by (CTSA and GLB1 and GALNS and NEU1) or (CTSA and GLB1).
- Pthyroidgland_atp + Pthyroidgland_dad_2 => Pthyroidgland_h + Pthyroidgland_adp + Pthyroidgland_damp in the cytosol. Pthyroidgland_DADNK, no gene assigned.
- Pthyroidgland_atp + Pthyroidgland_gam => Pthyroidgland_h + Pthyroidgland_adp + Pthyroidgland_gam6p in the cytosol. Pthyroidgland_HEX10, encoded by GCK or HK2 or HK1 or GCK or HKDC1 or HK1 or GCK or HK1 or HK1 or HK3 or HK1.
- Pthyroidgland_atp + Pthyroidgland_sphings => Pthyroidgland_h + Pthyroidgland_adp + Pthyroidgland_sphs1p in the cytosol. Pthyroidgland_SPHK21c, encoded by SPHK2 or SPHK1.
- Stomach_atp + Stomach_rib_D => Stomach_h + Stomach_adp + Stomach_r5p in the cytosol. Stomach_RBK, encoded by RBKS.
- Testis_atp + Testis_dgsn => Testis_h + Testis_adp + Testis_dgmp in the cytosol. Testis_r0456, encoded by DGUOK.
- Testis_atp + Testis_glcn => Testis_h + Testis_adp + Testis_6pgc in the cytosol. Testis_RE0124C, no gene assigned.
- Testis_atp + Testis_rib_D => Testis_h + Testis_adp + Testis_r5p in the cytosol. Testis_RBK, encoded by RBKS.
- Prostate_atp + Prostate_dgsn => Prostate_h + Prostate_adp + Prostate_dgmp in the cytosol. Prostate_r0456, encoded by DGUOK.
- Prostate_udpglcur + Prostate_HC02191 => Prostate_udp + Prostate_lca24g in the cytosol. Prostate_LCA24GSc, encoded by UGT1A3 or UGT2B7 or UGT2A1 or UGT2A3.
- Prostate_udpglcur + Prostate_HC02191 => Prostate_udp + Prostate_lca3g in the cytosol. Prostate_LCA3GSc, encoded by UGT2B7 or UGT2A1 or UGT2A3.
- Prostate_paps + Prostate_HC02191 => Prostate_h + Prostate_pap + Prostate_lca3s in the cytosol. Prostate_LCASULT, encoded by SULT2A1.
- Bcells_atp + Bcells_glcn => Bcells_h + Bcells_adp + Bcells_6pgc in the cytosol. Bcells_RE0124C, no gene assigned.
- Bcells_atp + Bcells_rib_D => Bcells_h + Bcells_adp + Bcells_r5p in the cytosol. Bcells_RBK, encoded by RBKS.
- CD4Tcells_atp + CD4Tcells_dad_2 => CD4Tcells_h + CD4Tcells_adp + CD4Tcells_damp in the cytosol. CD4Tcells_DADNK, no gene assigned.
- CD4Tcells_atp + CD4Tcells_duri => CD4Tcells_h + CD4Tcells_adp + CD4Tcells_dump in the cytosol. CD4Tcells_DURIK1, encoded by TK1 or TK2.
- CD4Tcells_atp + CD4Tcells_pail_hs => CD4Tcells_h + CD4Tcells_adp + CD4Tcells_pail5p_hs in the cytosol. CD4Tcells_PIK5, encoded by PIP5K1A or PIP5K1C or PIP5K1B.
- CD4Tcells_atp + CD4Tcells_rib_D => CD4Tcells_h + CD4Tcells_adp + CD4Tcells_r5p in the cytosol. CD4Tcells_RBK, encoded by RBKS.
- CD4Tcells_atp + CD4Tcells_pydxn => CD4Tcells_h + CD4Tcells_adp + CD4Tcells_pdx5p in the cytosol. CD4Tcells_PYDXNK, encoded by PDXK.
- Nkcells_atp + Nkcells_dad_2 => Nkcells_h + Nkcells_adp + Nkcells_damp in the cytosol. Nkcells_DADNK, no gene assigned.
- Nkcells_atp + Nkcells_duri => Nkcells_h + Nkcells_adp + Nkcells_dump in the cytosol. Nkcells_DURIK1, encoded by TK1 or TK2.
- 2 Monocyte_h2o + Monocyte_m2mn => 2 Monocyte_man + Monocyte_mn in the compartment l. Monocyte_A_MANASEly, encoded by MAN2B1.